bin_055 (David-Lee86/min-com-choc): 5-oxo-L-proline metabolism
Organism: an organism or community that the file does not name
6 reactions and 6 genes.

reaction | equation | compartment | EC | gene rule | PMID
RXN-19145 | a [protein] with an N-terminal L-glutamine => a [protein] with an N-terminal 5-oxo-L-proline + ammonium | cytosol | - | bin_055_contig31_89254_90345_+ | -
5-oxoprolyl-peptidase | a [protein] with an N-terminal 5-oxo-L-proline + H2O => 5-oxo-L-proline + a peptide | cytosol | - | - | -
5-Oxoproline amidohydrolase (ATP-hydrolysing) | 5-oxo-L-proline + 2 H2O + ATP => H+ + L-glutamate + phosphate + ADP | cytosol | - | (bin_055_contig29_35299_35748_-) or (bin_055_contig29_32668_33579_-) or (bin_055_contig29_35745_36563_-) or (bin_055_contig29_34853_35293_-) or (bin_055_contig29_33531_34790_-) | -
RXNQT-4304 | glutathione => L-cysteinylglycine + 5-oxo-L-proline | cytosol | - | - | -
RXN-19146 | a [protein] with an N-terminal L-glutamate => a [protein] with an N-terminal 5-oxo-L-proline + H2O | cytosol | - | - | -
RXN-19022 | γ-L-glutamyl 5-phosphate => 5-oxo-L-proline + phosphate + H+ | cytosol | - | - | -